# Pantothenate and CoA biosynthesis - Bacillus anthracis Sterne
KEGG pathway bat00770
Organism: Bacillus anthracis Sterne (Prokaryotes > Bacteria > Bacilli > Bacillus)
Projected from a reference pathway through KEGG orthologs, so not all of it need apply to this organism.
Class: Metabolism > Metabolism of cofactors and vitamins

Pantothenate biosynthesis, valine/L-aspartate => pantothenate (module M00119, complete in this genome):
(1) L-Valine <=> 3-Methyl-2-oxobutanoic acid. L-Valine + 2-Oxoglutarate <=> 3-Methyl-2-oxobutanoic acid + L-Glutamate (R01214, EC 2.6.1.42). Catalysed by branched-chain amino acid aminotransferase: BAS1307, BAS1713.
(2) 3-Methyl-2-oxobutanoic acid => 2-Dehydropantoate. 5,10-Methylenetetrahydrofolate + 3-Methyl-2-oxobutanoic acid + H2O <=> Tetrahydrofolate + 2-Dehydropantoate (R01226, EC 2.1.2.11). Catalysed by 3-methyl-2-oxobutanoate hydroxymethyltransferase: BAS1449.
(3) 2-Dehydropantoate <=> (R)-Pantoate. (R)-Pantoate + NADP+ <=> 2-Dehydropantoate + NADPH + H+ (R02472, EC 1.1.1.169). Catalysed by 2-dehydropantoate 2-reductase: BAS3771, BAS1746.
(4) New starting compound: L-Aspartate => beta-Alanine. L-Aspartate <=> beta-Alanine + CO2 (R00489, EC 4.1.1.11). Catalysed by aspartate 1-decarboxylase: BAS1451.
(5) (R)-Pantoate + beta-Alanine => Pantothenate. ATP + (R)-Pantoate + beta-Alanine <=> AMP + Diphosphate + Pantothenate (R02473, EC 6.3.2.1). Catalysed by pantoate--beta-alanine ligase: BAS1450.

Coenzyme A biosynthesis, pantothenate => CoA (module M00120, complete in this genome):
(1) Pantothenate => D-4'-Phosphopantothenate. ATP + Pantothenate <=> ADP + D-4'-Phosphopantothenate (R03018, EC 2.7.1.33). Catalysed by type III pantothenate kinase: BAS0065; type II pantothenate kinase: BAS2702.
(2) D-4'-Phosphopantothenate => (R)-4'-Phosphopantothenoyl-L-cysteine. CTP + D-4'-Phosphopantothenate + L-Cysteine <=> CMP + Diphosphate + (R)-4'-Phosphopantothenoyl-L-cysteine (R04231, EC 6.3.2.5). Catalysed by phosphopantothenoylcysteine decarboxylase / phosphopantothenate---cysteine ligase: BAS3720.
(3) (R)-4'-Phosphopantothenoyl-L-cysteine => Pantetheine 4'-phosphate. (R)-4'-Phosphopantothenoyl-L-cysteine <=> Pantetheine 4'-phosphate + CO2 (R03269, EC 4.1.1.36). Catalysed by phosphopantothenoylcysteine decarboxylase / phosphopantothenate---cysteine ligase: BAS3720.
(4) Pantetheine 4'-phosphate <=> Dephospho-CoA. ATP + Pantetheine 4'-phosphate <=> Diphosphate + Dephospho-CoA (R03035, EC 2.7.7.3). Catalysed by pantetheine-phosphate adenylyltransferase: BAS3841.
(5) Dephospho-CoA => CoA. ATP + Dephospho-CoA <=> ADP + CoA (R00130, EC 2.7.1.24). Catalysed by dephospho-CoA kinase: BAS4479.

Further reactions:
* 3-Aminopropanal => beta-Alanine. 3-Aminopropanal + NAD+ + H2O <=> beta-Alanine + NADH + H+ (R00904, EC 1.2.1.3). Catalysed by aldehyde dehydrogenase (NAD+): BAS1198, BAS3348, BAS2640.
* CoA + Apo-[acyl-carrier protein] => Acyl-carrier protein + Adenosine 3',5'-bisphosphate. CoA + Apo-[acyl-carrier protein] <=> Adenosine 3',5'-bisphosphate + Acyl-carrier protein (R01625, EC 2.7.8.7, 2.7.8.-). Catalysed by holo-[acyl-carrier protein] synthase: BAS0236; 4'-phosphopantetheinyl transferase: BAS2211.
* Pyruvate => (S)-2-Acetolactate. (S)-2-Acetolactate + CO2 <=> 2 Pyruvate (R00226, EC 2.2.1.6). Catalysed by acetolactate synthase I/II/III large subunit: BAS0823, BAS1308, BAS1714; acetolactate synthase I/III small subunit: BAS1309, BAS1715.
* (S)-2-Acetolactate => (R)-2,3-Dihydroxy-3-methylbutanoate. (R)-2,3-Dihydroxy-3-methylbutanoate + NADP+ <=> (S)-2-Acetolactate + NADPH + H+ (R04439, EC 1.1.1.86). Catalysed by ketol-acid reductoisomerase: BAS1310, BAS1716.
* (R)-2,3-Dihydroxy-3-methylbutanoate => 3-Methyl-2-oxobutanoic acid. (R)-2,3-Dihydroxy-3-methylbutanoate <=> 3-Methyl-2-oxobutanoic acid + H2O (R04441, EC 4.2.1.9). Catalysed by dihydroxy-acid dehydratase: BAS1717.
* Pantetheine => Pantetheine 4'-phosphate. ATP + Pantetheine <=> ADP + Pantetheine 4'-phosphate (R02971, EC 2.7.1.33). Catalysed by type III pantothenate kinase: BAS0065; type II pantothenate kinase: BAS2702.
* N-((R)-Pantothenoyl)-L-cysteine => (R)-4'-Phosphopantothenoyl-L-cysteine. ATP + N-((R)-Pantothenoyl)-L-cysteine <=> ADP + (R)-4'-Phosphopantothenoyl-L-cysteine (R04391, EC 2.7.1.33). Catalysed by type III pantothenate kinase: BAS0065; type II pantothenate kinase: BAS2702.

Compounds on the reference map, across all species:
CoA; Pyruvate; L-Aspartate; Adenosine 3',5'-bisphosphate; L-Cysteine; beta-Alanine; Uracil; 3-Methyl-2-oxobutanoic acid; L-Valine; Acyl-carrier protein; 5,6-Dihydrouracil; (R)-Pantoate; Spermine; Pantetheine; Pantothenate; Dephospho-CoA; 2-Dehydropantoate; (R)-4-Dehydropantoate; (R)-3,3-Dimethylmalate; Pantetheine 4'-phosphate; 3-Ureidopropionate; D-4'-Phosphopantothenate; Apo-[acyl-carrier protein]; N-((R)-Pantothenoyl)-L-cysteine; (R)-2,3-Dihydroxy-3-methylbutanoate; (R)-4'-Phosphopantothenoyl-L-cysteine; 3-Aminopropanal; Pantothenol; (S)-2-Acetolactate; (R)-4-Phosphopantoate

Modules complete in this genome:
* Valine/isoleucine biosynthesis, pyruvate => valine / 2-oxobutanoate => isoleucine (M00019)
* Pantothenate biosynthesis, valine/L-aspartate => pantothenate (M00119)
* Coenzyme A biosynthesis, pantothenate => CoA (M00120)

Related pathways:
* Glycolysis / Gluconeogenesis; Pyrimidine metabolism; Alanine, aspartate and glutamate metabolism; Cysteine and methionine metabolism; Arginine and proline metabolism; beta-Alanine metabolism; Propanoate metabolism
